Cardiolipin Biosynthesis CL(18:1(9Z)/18:1(11Z)/22:5(7Z,10Z,13Z,16Z,19Z)/18:1(9Z)) (SMP0094495, PW095516)

Organism: Rattus norvegicus
Category: Metabolic

Summary
Cardiolipin (CL) is an important component of the inner mitochondrial membrane where it constitutes about 20% of the total lipid composition. It is essential for the optimal function of numerous enzymes that are involved in mitochondrial energy metabolism (Wikipedia). Cardiolipin biosynthesis occurs mainly in the mitochondria, but there also exists an alternative synthesis route for CDP-diacylglycerol that takes place in the endoplasmic reticulum. This second route may supplement this pathway. All membrane-localized enzymes are coloured dark green in the image. First, dihydroxyacetone phosphate (or glycerone phosphate) from glycolysis is used by the cytosolic enzyme glycerol-3-phosphate dehydrogenase [NAD(+)] to synthesize sn-glycerol 3-phosphate. Second, the mitochondrial outer membrane enzyme glycerol-3-phosphate acyltransferase esterifies an acyl-group to the sn-1 position of sn-glycerol 3-phosphate to form 1-acyl-sn-glycerol 3-phosphate (lysophosphatidic acid or LPA). Third, the enzyme 1-acyl-sn-glycerol-3-phosphate acyltransferase converts LPA into phosphatidic acid (PA or 1,2-diacyl-sn-glycerol 3-phosphate) by esterifying an acyl-group to the sn-2 position of the glycerol backbone. PA is then transferred to the inner mitochondrial membrane to continue cardiolipin synthesis. Fourth, magnesium-dependent phosphatidate cytidylyltransferase catalyzes the conversion of PA into CDP-diacylglycerol. Fifth, CDP-diacylglycerol--glycerol-3-phosphate 3-phosphatidyltransferase synthesizes phosphatidylglycerophosphate (PGP). Sixth, phosphatidylglycerophosphatase and protein-tyrosine phosphatase dephosphorylates PGP to form phosphatidylglycerol (PG). Last, cardiolipin synthase catalyzes the synthesis of cardiolipin by transferring a phosphatidyl group from a second CDP-diacylglycerol to PG. It requires a divalent metal cation cofactor.

Proteins
Phosphatidate cytidylyltransferase (Cds2, G3V8W2); Phosphatidylglycerophosphatase and protein-tyrosine phosphatase 1 (Ptpmt1, G3V7B6); CDP-diacylglycerol--glycerol-3-phosphate 3-phosphatidyltransferase (Pgs1, D4A5W8); Cardiolipin synthase (CMP-forming) (Crls1, Q5U2V5); Glycerol-3-phosphate dehydrogenase [NAD(+)] (Gpd1l, D3ZAP9); Glycerol-3-phosphate acyltransferase 2, mitochondrial (Gpat2, D3ZI76); 1-acylglycerol-3-phosphate O-acyltransferase 1

Metabolites
CDP-DG(18:1(9Z)/18:1(11Z)); CDP-DG(22:5(7Z,10Z,13Z,16Z,19Z)/18:1(9Z)); CL(18:1(9Z)/18:1(11Z)/22:5(7Z,10Z,13Z,16Z,19Z)/18:1(9Z)); Coenzyme A; Cytidine monophosphate; Cytidine triphosphate; Dihydroxyacetone phosphate; Glycerol 3-phosphate; Hydrogen Ion; LPA(18:1(9Z)/0:0); NAD; NADH; Oleoyl-CoA; PA(18:1(9Z)/18:1(11Z)); PG(18:1(9Z)/18:1(11Z)); PGP(18:1(9Z)/18:1(11Z)); Phosphate; Pyrophosphate; Water; cis-Vaccenoyl-CoA

Reactions and transport
1. NADH + Dihydroxyacetone phosphate + Hydrogen Ion => NAD + Glycerol 3-phosphate; catalyst: Glycerol-3-phosphate dehydrogenase [NAD(+)], cytoplasmic (Gpd1l)
2. Oleoyl-CoA + Glycerol 3-phosphate => Coenzyme A + LPA(18:1(9Z)/0:0); catalyst: Glycerol-3-phosphate acyltransferase 2, mitochondrial (Gpat2)
3. LPA(18:1(9Z)/0:0) + cis-Vaccenoyl-CoA => Coenzyme A + PA(18:1(9Z)/18:1(11Z)); catalyst: 1-acylglycerol-3-phosphate O-acyltransferase 1
4. Transport: PA(18:1(9Z)/18:1(11Z)) [Mitochondrial Outer Membrane] => PA(18:1(9Z)/18:1(11Z)) [Mitochondrial Inner Membrane]
5. Cytidine triphosphate + PA(18:1(9Z)/18:1(11Z)) => CDP-DG(18:1(9Z)/18:1(11Z)) + Pyrophosphate; catalyst: Phosphatidate cytidylyltransferase (Cds2); EC 2.7.7.41
6. CDP-DG(18:1(9Z)/18:1(11Z)) + Glycerol 3-phosphate => Cytidine monophosphate + PGP(18:1(9Z)/18:1(11Z)); catalyst: CDP-diacylglycerol--glycerol-3-phosphate 3-phosphatidyltransferase (Pgs1); EC 2.7.8.5
7. Water + PGP(18:1(9Z)/18:1(11Z)) => PG(18:1(9Z)/18:1(11Z)) + Phosphate; catalyst: Phosphatidylglycerophosphatase and protein-tyrosine phosphatase 1 (Ptpmt1)
8. CDP-DG(22:5(7Z,10Z,13Z,16Z,19Z)/18:1(9Z)) + PG(18:1(9Z)/18:1(11Z)) => Cytidine monophosphate + CL(18:1(9Z)/18:1(11Z)/22:5(7Z,10Z,13Z,16Z,19Z)/18:1(9Z)); catalyst: Cardiolipin synthase (CMP-forming) (Crls1)

Linked pathways
Glycolysis via Dihydroxyacetone phosphate